# Citrate cycle (TCA cycle) - Bacillus velezensis UCMB5113
KEGG pathway bamn00020
Organism: Bacillus velezensis UCMB5113 (Prokaryotes > Bacteria > Bacilli > Bacillus)
Projected from a reference pathway through KEGG orthologs, so not all of it need apply to this organism.
Class: Metabolism > Carbohydrate metabolism

The citrate cycle (TCA cycle, Krebs cycle) is an important aerobic pathway for the final steps of the oxidation of carbohydrates and fatty acids. The cycle starts with acetyl-CoA, the activated form of acetate, derived from glycolysis and pyruvate oxidation for carbohydrates and from beta oxidation of fatty acids. The two-carbon acetyl group in acetyl-CoA is transferred to the four-carbon compound of oxaloacetate to form the six-carbon compound of citrate. In a series of reactions two carbons in citrate are oxidized to CO2 and the reaction pathway supplies NADH for use in the oxidative phosphorylation and other metabolic processes. The pathway also supplies important precursor metabolites including 2-oxoglutarate. At the end of the cycle the remaining four-carbon part is transformed back to oxaloacetate. According to the genome sequence data, many organisms seem to lack genes for the full cycle, but contain genes for specific segments.

[Citrate cycle (TCA cycle, Krebs cycle) (module M00009, complete in this genome)]
(1) Acetyl-CoA + Oxaloacetate <=> Citrate. Citrate + CoA <=> Acetyl-CoA + H2O + Oxaloacetate (R00351, EC 2.3.3.1, 2.3.3.5). Catalysed by citrate synthase: citA (BASU_0909), mmgD (BASU_2167); 2-methylcitrate synthase: citZ (BASU_2562).
(2) Citrate <=> Isocitrate. Citrate <=> cis-Aconitate + H2O (R01325, EC 4.2.1.3). Catalysed by aconitate hydratase A / 2-methylisocitrate dehydratase: citB (BASU_1736). Then: Isocitrate <=> cis-Aconitate + H2O (R01900, EC 4.2.1.3). Catalysed by aconitate hydratase A / 2-methylisocitrate dehydratase: citB. Alternatively: Citrate <=> Isocitrate (R01324, EC 4.2.1.3). Catalysed by aconitate hydratase A / 2-methylisocitrate dehydratase: citB.
(3) Isocitrate => 2-Oxoglutarate. Isocitrate + NADP+ <=> Oxalosuccinate + NADPH + H+ (R01899, EC 1.1.1.42). Catalysed by isocitrate dehydrogenase: icd (BASU_2561). Then: Oxalosuccinate <=> 2-Oxoglutarate + CO2 (R00268, EC 1.1.1.42). Catalysed by isocitrate dehydrogenase: icd. Alternatively: Isocitrate + NADP+ <=> 2-Oxoglutarate + CO2 + NADPH + H+ (R00267, EC 1.1.1.42). Catalysed by isocitrate dehydrogenase: icd.
(4) 2-Oxoglutarate + Enzyme N6-(lipoyl)lysine => [Dihydrolipoyllysine-residue succinyltransferase] S-succinyldihydrolipoyllysine. 2-Oxoglutarate + Thiamin diphosphate <=> 3-Carboxy-1-hydroxypropyl-ThPP + CO2 (R00621, EC 1.2.4.2). Catalysed by 2-oxoglutarate dehydrogenase E1 component: odhA (BASU_1863). Then: 3-Carboxy-1-hydroxypropyl-ThPP + Enzyme N6-(lipoyl)lysine <=> [Dihydrolipoyllysine-residue succinyltransferase] S-succinyldihydrolipoyllysine + Thiamin diphosphate (R03316, EC 1.2.4.2). Catalysed by 2-oxoglutarate dehydrogenase E1 component: odhA. Alternatively: 2-Oxoglutarate + Enzyme N6-(lipoyl)lysine <=> [Dihydrolipoyllysine-residue succinyltransferase] S-succinyldihydrolipoyllysine + CO2 (R01700, EC 1.2.4.2). Catalysed by 2-oxoglutarate dehydrogenase E1 component: odhA.
(5) [Dihydrolipoyllysine-residue succinyltransferase] S-succinyldihydrolipoyllysine <=> Succinyl-CoA + Enzyme N6-(dihydrolipoyl)lysine. Succinyl-CoA + Enzyme N6-(dihydrolipoyl)lysine <=> CoA + [Dihydrolipoyllysine-residue succinyltransferase] S-succinyldihydrolipoyllysine (R02570, EC 2.3.1.61). Catalysed by 2-oxoglutarate dehydrogenase E2 component (dihydrolipoamide succinyltransferase): odhB (BASU_1862).
(6) Enzyme N6-(dihydrolipoyl)lysine <=> Enzyme N6-(lipoyl)lysine. Enzyme N6-(dihydrolipoyl)lysine + NAD+ <=> Enzyme N6-(lipoyl)lysine + NADH + H+ (R07618, EC 1.8.1.4). Catalysed by dihydrolipoyl dehydrogenase: acoL (BASU_0784), pdhD (BASU_1407), lpdV (BASU_2159).
(7) Succinyl-CoA <=> Succinate. ATP + Succinate + CoA <=> ADP + Orthophosphate + Succinyl-CoA (R00405, EC 6.2.1.5). Catalysed by succinyl-CoA synthetase alpha subunit: sucD (BASU_1549); succinyl-CoA synthetase beta subunit: sucC (BASU_1548).
(8) Succinate <=> Fumarate. Quinone + Succinate <=> Hydroquinone + Fumarate (R02164, EC 1.3.5.1). Catalysed by succinate dehydrogenase flavoprotein subunit: sdhA (BASU_2494); succinate dehydrogenase iron-sulfur subunit: sdhB (BASU_2493); succinate dehydrogenase cytochrome b subunit: sdhC (BASU_2495).
(9) Fumarate <=> (S)-Malate. (S)-Malate <=> Fumarate + H2O (R01082, EC 4.2.1.2). Catalysed by fumarate hydratase, class II: fumC (BASU_2934).
(10) (S)-Malate <=> Oxaloacetate. (S)-Malate + NAD+ <=> Oxaloacetate + NADH + H+ (R00342, EC 1.1.1.37). Catalysed by malate dehydrogenase: mdh (BASU_2560).

[Pyruvate oxidation, pyruvate => acetyl-CoA (module M00307, complete in this genome)]
(1) Pyruvate + Thiamin diphosphate => 2-(alpha-Hydroxyethyl)thiamine diphosphate. Pyruvate + Thiamin diphosphate <=> 2-(alpha-Hydroxyethyl)thiamine diphosphate + CO2 (R00014, EC 1.2.4.1). Catalysed by pyruvate dehydrogenase E1 component subunit alpha: pdhA (BASU_1404); pyruvate dehydrogenase E1 component subunit beta: pdhB (BASU_1405).
(2) 2-(alpha-Hydroxyethyl)thiamine diphosphate + Enzyme N6-(lipoyl)lysine <=> [Dihydrolipoyllysine-residue acetyltransferase] S-acetyldihydrolipoyllysine + Thiamin diphosphate (R03270, EC 1.2.4.1). Catalysed by pyruvate dehydrogenase E1 component subunit alpha: pdhA; pyruvate dehydrogenase E1 component subunit beta: pdhB.
(3) [Dihydrolipoyllysine-residue acetyltransferase] S-acetyldihydrolipoyllysine <=> Acetyl-CoA + Enzyme N6-(dihydrolipoyl)lysine. Acetyl-CoA + Enzyme N6-(dihydrolipoyl)lysine <=> CoA + [Dihydrolipoyllysine-residue acetyltransferase] S-acetyldihydrolipoyllysine (R02569, EC 2.3.1.12). Catalysed by pyruvate dehydrogenase E2 component (dihydrolipoyllysine-residue acetyltransferase): acoC (BASU_0783), pdhC (BASU_1406).
* Alternative to steps 1-3: Pyruvate => Acetyl-CoA. Pyruvate + CoA + NAD+ <=> Acetyl-CoA + CO2 + NADH + H+ (R00209, EC 1.2.1.104). Catalysed by pyruvate dehydrogenase E1 component subunit alpha: pdhA; pyruvate dehydrogenase E1 component subunit beta: pdhB; dihydrolipoyl dehydrogenase: acoL, pdhD, lpdV; pyruvate dehydrogenase E2 component (dihydrolipoyllysine-residue acetyltransferase): acoC, pdhC.
(4) Enzyme N6-(dihydrolipoyl)lysine <=> Enzyme N6-(lipoyl)lysine. Reaction R07618 (acoL, pdhD, lpdV), as in step 6 of module M00009.

[Further reactions]
* Oxaloacetate => Phosphoenolpyruvate. ATP + Oxaloacetate <=> ADP + Phosphoenolpyruvate + CO2 (R00341, EC 4.1.1.49). Catalysed by phosphoenolpyruvate carboxykinase (ATP): pckA (BASU_2699).
* Pyruvate => Oxaloacetate. ATP + Pyruvate + HCO3- <=> ADP + Orthophosphate + Oxaloacetate (R00344, EC 6.4.1.1). Catalysed by pyruvate carboxylase: pycA (BASU_1428).

[Compounds on the reference map, across all species]
Pyruvate; Acetyl-CoA; 2-Oxoglutarate; Oxaloacetate; Succinate; Thiamin diphosphate; Phosphoenolpyruvate; Succinyl-CoA; Fumarate; (S)-Malate; Citrate; Isocitrate; cis-Aconitate; 2-(alpha-Hydroxyethyl)thiamine diphosphate; Oxalosuccinate; 3-Carboxy-1-hydroxypropyl-ThPP; Enzyme N6-(lipoyl)lysine; Enzyme N6-(dihydrolipoyl)lysine; [Dihydrolipoyllysine-residue succinyltransferase] S-succinyldihydrolipoyllysine; [Dihydrolipoyllysine-residue acetyltransferase] S-acetyldihydrolipoyllysine

[Modules complete in this genome]
* Citrate cycle, first carbon oxidation, oxaloacetate => 2-oxoglutarate (M00010)
* Citrate cycle, second carbon oxidation, 2-oxoglutarate => oxaloacetate (M00011)
* Gluconeogenesis, oxaloacetate => fructose-6P (M00003)
* Citrate cycle (TCA cycle, Krebs cycle) (M00009)
* Pyruvate oxidation, pyruvate => acetyl-CoA (M00307)
* Methylcitrate cycle (M00982)

[Related pathways]
* Glycolysis / Gluconeogenesis; Ascorbate and aldarate metabolism; Fatty acid biosynthesis; Fatty acid degradation; Oxidative phosphorylation; Arginine biosynthesis; Alanine, aspartate and glutamate metabolism; Valine, leucine and isoleucine degradation; Tyrosine metabolism; D-Amino acid metabolism; Glyoxylate and dicarboxylate metabolism
